One subsystem of YK0002 (franciscozorrilla/melanie_screen_GEMs), a genome-scale metabolic model of an organism or community that the file does not name: 3 reactions and 6 genes.
The model file names no subsystems; reactions are grouped by the subsystem or pathway that their identifiers have in BiGG, VMH, KEGG or MetaCyc, so a group may be only a fragment of its pathway.

1. Methylglyoxal synthase, EC 4.2.3.3
   Dihydroxyacetone phosphate => Methylglyoxal + Phosphate  (cytosol)
   Genes: none (spontaneous)

2. Aldose reductase (methylglyoxal), EC 1.1.1.-
   H+ + Methylglyoxal + NADPH => Acetol + NADP+  (cytosol)
   Genes: NZ_CP030105_1_1959 or NZ_CP030105_1_2248 or NZ_CP030105_1_2379 or NZ_CP030105_1_2503 or NZ_CP030105_1_2858

3. L-Lactaldehyde:NADP+ 1-oxidoreductase, EC 1.2.1.49
   H+ + Methylglyoxal + NADPH => L-Lactaldehyde + NADP+  (cytosol)
   Genes: NZ_CP030105_1_2202

Subsystem: Methylglyoxal Metabolism